threo-tetrahydrobiopterin biosynthesis in an organism or community that the file does not name
Subsystem of GCA_025147325.1 (dienerlab/2026_strain_course), a genome-scale metabolic model of an organism or community that the file does not name. It holds 5 reactions and 1 gene.

1. GTP 7,8-8,9-dihydrolase (rxn00299_c0), EC 3.5.4.16
   H2O + GTP → 2 H+ + Formate + 7,8-Dihydroneopterin 3'-triphosphate  (cytosol)
   Genes: CP102262_1_1250
   KEGG R00424; MetaNetX MNXR100453

2. formamidopyrimidine nucleoside triphosphate amidohydrolase (rxn03419_c0), EC 3.5.4.16
   H2O + Formamidopyrimidine nucleoside triphosphate ⇌ H+ + Formate + 2,5-Diaminopyrimidine nucleoside triphosphate  (cytosol)
   Genes: CP102262_1_1250
   MetaNetX MNXR105382

3. 2,5-Diaminopyrimidine nucleoside triphosphate mutase (rxn03421_c0), EC 3.5.4.16
   2,5-Diaminopyrimidine nucleoside triphosphate ⇌ 2,5-Diamino-6-(5'-triphosphoryl-3',4'-trihydroxy-2'-oxopentyl)- amino-4-oxopyrimidine  (cytosol)
   Genes: CP102262_1_1250
   KEGG R05048; MetaNetX MNXR105383

4. 2-Amino-4-hydroxy-6-(erythro-1,2,3-trihydroxypropyl) dihydropteridine triphosphate hydrolase (rxn03174_c0), EC 3.5.4.16
   2,5-Diamino-6-(5'-triphosphoryl-3',4'-trihydroxy-2'-oxopentyl)- amino-4-oxopyrimidine → H2O + 7,8-Dihydroneopterin 3'-triphosphate  (cytosol)
   Genes: CP102262_1_1250
   KEGG R04639; MetaNetX MNXR105370

5. GTP 8,9-hydrolase (rxn00302_c0), EC 3.5.4.16
   H2O + GTP → H+ + Formamidopyrimidine nucleoside triphosphate  (cytosol)
   Genes: CP102262_1_1250
   MetaNetX MNXR105308